De Novo Triacylglycerol Biosynthesis TG(20:3(8Z,11Z,14Z)/20:5(5Z,8Z,11Z,14Z,17Z)/20:5(5Z,8Z,11Z,14Z,17Z)) (SMP0035158, PW036060)

Organism: Homo sapiens
Category: Metabolic

Description
A triglyceride (TG, triacylglycerol, TAG, or triacylglyceride) is an ester derived from glycerol and three fatty acids. Triglycerides are the main constituents of body fat in humans and other animals, as well as vegetable fat. They are also present in the blood to enable the bidirectional transference of adipose fat and blood glucose from the liver, and are a major component of human skin oils. (Wikipedia) De novo biosynthesis of triglycerides is also known as the phosphatidic acid pathway, and it is mainly associated with the liver and adipose tissue. All membrane-localized enzymes are coloured dark green in the image. First, dihydroxyacetone phosphate (or glycerone phosphate) from glycolysis is used by the cytosolic enzyme glycerol-3-phosphate dehydrogenase [NAD(+)] to synthesize sn-glycerol 3-phosphate. Second, the mitochondrial outer membrane enzyme glycerol-3-phosphate acyltransferase esterifies an acyl-group to the sn-1 position of sn-glycerol 3-phosphate to form 1-acyl-sn-glycerol 3-phosphate (lysophosphatidic acid or LPA). The next three steps are localized to the endoplasmic reticulum membrane. The enzyme 1-acyl-sn-glycerol-3-phosphate acyltransferase converts LPA into phosphatidic acid (1,2-diacyl-sn-glycerol 3-phosphate) by esterifying an acyl-group to the sn-2 position of the glycerol backbone. Next, magnesium-dependent phosphatidate phosphatase catalyzes the conversion of phosphatidic acid into diacylglycerol. Last, the enzyme diacylglycerol O-acyltransferase synthesizes triacylglycerol from diacylglycerol and a fatty acyl-CoA.

Reactions
1. NADH + Dihydroxyacetone phosphate + Hydrogen Ion => NAD + Glycerol 3-phosphate; catalysed by Glycerol-3-phosphate dehydrogenase [NAD(+)], cytoplasmic (GPD1)
2. Dihomo-gamma-Linolenoyl-CoA + Glycerol 3-phosphate => Coenzyme A + LPA(20:3(8Z,11Z,14Z)/0:0); catalysed by Glycerol-3-phosphate acyltransferase 1, mitochondrial (GPAM)
3. Eicosapentaenoyl-CoA + LPA(20:3(8Z,11Z,14Z)/0:0) => Coenzyme A + PA(20:3(8Z,11Z,14Z)/20:5(5Z,8Z,11Z,14Z,17Z)); catalysed by 1-acyl-sn-glycerol-3-phosphate acyltransferase alpha (AGPAT1)
4. Water + PA(20:3(8Z,11Z,14Z)/20:5(5Z,8Z,11Z,14Z,17Z)) => DG(20:3(8Z,11Z,14Z)/20:5(5Z,8Z,11Z,14Z,17Z)/0:0) + Phosphate; catalysed by Phosphatidate phosphatase LPIN1 (LPIN1)
5. DG(20:3(8Z,11Z,14Z)/20:5(5Z,8Z,11Z,14Z,17Z)/0:0) + Eicosapentaenoyl-CoA => Coenzyme A + TG(20:3(8Z,11Z,14Z)/20:5(5Z,8Z,11Z,14Z,17Z)/20:5(5Z,8Z,11Z,14Z,17Z)); catalysed by Diacylglycerol O-acyltransferase 1 (DGAT1)

Linked pathways
Glycolysis via Dihydroxyacetone phosphate

Proteins
Glycerol-3-phosphate acyltransferase 1, mitochondrial (GPAM, Q9HCL2); Glycerol-3-phosphate dehydrogenase [NAD(+)], cytoplasmic (GPD1, P21695); 1-acyl-sn-glycerol-3-phosphate acyltransferase alpha (AGPAT1, Q99943); Diacylglycerol O-acyltransferase 1 (DGAT1, O75907); Phosphatidate phosphatase LPIN1 (LPIN1, Q14693)

Metabolites
Coenzyme A; DG(20:3(8Z,11Z,14Z)/20:5(5Z,8Z,11Z,14Z,17Z)/0:0); Dihomo-gamma-Linolenoyl-CoA; Dihydroxyacetone phosphate; Eicosapentaenoyl-CoA; Glycerol 3-phosphate; Hydrogen Ion; LPA(20:3(8Z,11Z,14Z)/0:0); NAD; NADH; PA(20:3(8Z,11Z,14Z)/20:5(5Z,8Z,11Z,14Z,17Z)); Phosphate; TG(20:3(8Z,11Z,14Z)/20:5(5Z,8Z,11Z,14Z,17Z)/20:5(5Z,8Z,11Z,14Z,17Z)); Water

References
PMID 18238778, PMID 21873652, PMID 16214399, PMID 8944226, PMID 24549054, PMID 7772607, PMID 14702039, PMID 17974005